# Biosynthesis of cofactors - Corynebacterium breve
KEGG pathway cbre01240
Organism: Corynebacterium breve (Prokaryotes > Bacteria > Actinomycetota > Corynebacterium)
Genes are placed on KEGG's reference pathway by orthology. The organism may not use every step.
Class: Pathway map

[Heme biosynthesis, bacteria, glutamyl-tRNA => coproporphyrin III => heme (module M00926, complete in this genome)]
1) L-Glutamyl-tRNA(Glu) => (S)-4-Amino-5-oxopentanoate. L-Glutamyl-tRNA(Glu) + NADPH + H+ <=> (S)-4-Amino-5-oxopentanoate + tRNA(Glu) + NADP+ (R04109, EC 1.2.1.70). Catalysed by glutamyl-tRNA reductase: QP027_01030.
2) (S)-4-Amino-5-oxopentanoate => 5-Aminolevulinate. 5-Aminolevulinate <=> (S)-4-Amino-5-oxopentanoate (R02272, EC 5.4.3.8). Catalysed by glutamate-1-semialdehyde 2,1-aminomutase: hemL (QP027_01100).
3) 5-Aminolevulinate => Porphobilinogen. 2 5-Aminolevulinate <=> Porphobilinogen + 2 H2O (R00036, EC 4.2.1.24). Catalysed by porphobilinogen synthase: hemB (QP027_01050).
4) Porphobilinogen => Hydroxymethylbilane. 4 Porphobilinogen + H2O <=> Hydroxymethylbilane + 4 Ammonia (R00084, EC 2.5.1.61). Catalysed by hydroxymethylbilane synthase: hemC (QP027_01035).
5) Hydroxymethylbilane => Uroporphyrinogen III. Hydroxymethylbilane <=> Uroporphyrinogen III + H2O (R03165, EC 4.2.1.75). Catalysed by uroporphyrinogen III methyltransferase / synthase: QP027_01045.
6) Uroporphyrinogen III => Coproporphyrinogen III. Uroporphyrinogen III <=> Coproporphyrinogen III + 4 CO2 (R03197, EC 4.1.1.37). Catalysed by uroporphyrinogen decarboxylase: hemE (QP027_01080).
7) Coproporphyrinogen III => Coproporphyrin III. Coproporphyrinogen III + 3 Oxygen <=> Coproporphyrin III + 3 Hydrogen peroxide (R04178, EC 1.3.3.15). Catalysed by protoporphyrinogen/coproporphyrinogen III oxidase: QP027_01085.
8) Coproporphyrin III => Fe-coproporphyrin III. Fe-coproporphyrin III + 2 H+ <=> Coproporphyrin III + Fe2+ (R11329, EC 4.99.1.9). Catalysed by protoporphyrin/coproporphyrin ferrochelatase: QP027_05655.
9) Fe-coproporphyrin III => Heme. Fe-coproporphyrin III + 2 Hydrogen peroxide <=> Heme + 2 CO2 + 4 H2O (R11522, EC 1.3.98.5). Catalysed by hydrogen peroxide-dependent heme synthase: QP027_06275.

[Tetrahydrofolate biosynthesis, GTP => THF (module M00126, complete in this genome)]
1) GTP => Formamidopyrimidine nucleoside triphosphate. GTP + H2O <=> Formamidopyrimidine nucleoside triphosphate (R00428, EC 3.5.4.16). Catalysed by GTP cyclohydrolase IA: folE (QP027_09715).
2) Formamidopyrimidine nucleoside triphosphate => 2,5-Diaminopyrimidine nucleoside triphosphate. Formamidopyrimidine nucleoside triphosphate + H2O <=> 2,5-Diaminopyrimidine nucleoside triphosphate + Formate (R05046, EC 3.5.4.16). Catalysed by GTP cyclohydrolase IA: folE.
3) 2,5-Diaminopyrimidine nucleoside triphosphate <=> 2,5-Diamino-6-(5'-triphosphoryl-3',4'-trihydroxy-2'-oxopentyl)-amino-4-oxopyrimidine (R05048, EC 3.5.4.16). Catalysed by GTP cyclohydrolase IA: folE.
4) 2,5-Diamino-6-(5'-triphosphoryl-3',4'-trihydroxy-2'-oxopentyl)-amino-4-oxopyrimidine => 7,8-Dihydroneopterin 3'-triphosphate. 7,8-Dihydroneopterin 3'-triphosphate + H2O <=> 2,5-Diamino-6-(5'-triphosphoryl-3',4'-trihydroxy-2'-oxopentyl)-amino-4-oxopyrimidine (R04639, EC 3.5.4.16). Catalysed by GTP cyclohydrolase IA: folE.
5) 7,8-Dihydroneopterin 3'-triphosphate => Dihydroneopterin phosphate. Reaction R04638. No gene is listed for this step.
6) Dihydroneopterin phosphate => 7,8-Dihydroneopterin. Reaction R04621. No gene is listed for this step.
* Alternative to steps 5-6: 7,8-Dihydroneopterin 3'-triphosphate => 7,8-Dihydroneopterin. 7,8-Dihydroneopterin 3'-triphosphate + 3 H2O <=> 7,8-Dihydroneopterin + 3 Orthophosphate (R04620, EC 3.1.3.1). Catalysed by alkaline phosphatase: QP027_12260; alkaline phosphatase D: QP027_02235, QP027_08520, QP027_10625.
7) 7,8-Dihydroneopterin => 6-(Hydroxymethyl)-7,8-dihydropterin. 7,8-Dihydroneopterin <=> Glycolaldehyde + 6-(Hydroxymethyl)-7,8-dihydropterin (R03504, EC 4.1.2.25). Catalysed by 7,8-dihydroneopterin aldolase/epimerase/oxygenase: folB (QP027_09705).
8) 6-(Hydroxymethyl)-7,8-dihydropterin => 6-Hydroxymethyl-7,8-dihydropterin diphosphate. ATP + 6-(Hydroxymethyl)-7,8-dihydropterin <=> AMP + 6-Hydroxymethyl-7,8-dihydropterin diphosphate (R03503, EC 2.7.6.3). Catalysed by 2-amino-4-hydroxy-6-hydroxymethyldihydropteridine diphosphokinase: folK (QP027_09700).
9) From the product of step 7: 6-(Hydroxymethyl)-7,8-dihydropterin => Dihydropteroate. 6-(Hydroxymethyl)-7,8-dihydropterin + 4-Aminobenzoate <=> Dihydropteroate + H2O (R03066, EC 2.5.1.15). Catalysed by dihydropteroate synthase: folP (QP027_09710).
10) From the product of step 8: 6-Hydroxymethyl-7,8-dihydropterin diphosphate => Dihydropteroate. 6-Hydroxymethyl-7,8-dihydropterin diphosphate + 4-Aminobenzoate <=> Diphosphate + Dihydropteroate (R03067, EC 2.5.1.15). Catalysed by dihydropteroate synthase: folP.
11) Dihydropteroate => Dihydrofolate. ATP + Dihydropteroate + L-Glutamate <=> ADP + Orthophosphate + Dihydrofolate (R02237, EC 6.3.2.12, 6.3.2.17). Catalysed by dihydrofolate synthase / folylpolyglutamate synthase: QP027_08580.
12) Dihydrofolate <=> Tetrahydrofolate. Tetrahydrofolate + NAD+ <=> Dihydrofolate + NADH + H+ (R00936, EC 1.5.1.3). Catalysed by dihydrofolate reductase: QP027_02945. Alternatively: Tetrahydrofolate + NADP+ <=> Dihydrofolate + NADPH + H+ (R00939, EC 1.5.1.3). Catalysed by dihydrofolate reductase: QP027_02945.

[Coenzyme A biosynthesis, pantothenate => CoA (module M00120, complete in this genome)]
1) Pantothenate => D-4'-Phosphopantothenate. ATP + Pantothenate <=> ADP + D-4'-Phosphopantothenate (R03018, EC 2.7.1.33). Catalysed by type I pantothenate kinase: coaA (QP027_03655).
2) D-4'-Phosphopantothenate => (R)-4'-Phosphopantothenoyl-L-cysteine. CTP + D-4'-Phosphopantothenate + L-Cysteine <=> CMP + Diphosphate + (R)-4'-Phosphopantothenoyl-L-cysteine (R04231, EC 6.3.2.5). Catalysed by phosphopantothenoylcysteine decarboxylase / phosphopantothenate---cysteine ligase: coaBC (QP027_05900).
3) (R)-4'-Phosphopantothenoyl-L-cysteine => Pantetheine 4'-phosphate. (R)-4'-Phosphopantothenoyl-L-cysteine <=> Pantetheine 4'-phosphate + CO2 (R03269, EC 4.1.1.36). Catalysed by phosphopantothenoylcysteine decarboxylase / phosphopantothenate---cysteine ligase: coaBC.
4) Pantetheine 4'-phosphate => Dephospho-CoA. ATP + Pantetheine 4'-phosphate <=> Diphosphate + Dephospho-CoA (R03035, EC 2.7.7.3). Catalysed by pantetheine-phosphate adenylyltransferase: coaD (QP027_04905).
5) Dephospho-CoA => CoA. ATP + Dephospho-CoA <=> ADP + CoA (R00130, EC 2.7.1.24). Catalysed by dephospho-CoA kinase: coaE (QP027_05005).

[Adenine ribonucleotide biosynthesis, IMP => ADP,ATP (module M00049, complete in this genome)]
1) IMP => N6-(1,2-Dicarboxyethyl)-AMP. GTP + IMP + L-Aspartate <=> GDP + Orthophosphate + N6-(1,2-Dicarboxyethyl)-AMP (R01135, EC 6.3.4.4). Catalysed by adenylosuccinate synthase: QP027_09960.
2) N6-(1,2-Dicarboxyethyl)-AMP => AMP. N6-(1,2-Dicarboxyethyl)-AMP <=> Fumarate + AMP (R01083, EC 4.3.2.2). Catalysed by adenylosuccinate lyase: purB (QP027_09445).
3) AMP => ADP. ATP + AMP <=> 2 ADP (R00127, EC 2.7.4.3). Catalysed by adenylate kinase: QP027_01590.
4) ADP => ATP. ATP + NDP <=> ADP + Nucleoside triphosphate (R00331, EC 2.7.4.6). Catalysed by nucleoside-diphosphate kinase: ndk (QP027_08545).

[C1-unit interconversion, prokaryotes (module M00140, complete in this genome)]
1) Tetrahydrofolate => 5,10-Methylenetetrahydrofolate. 5,10-Methylenetetrahydrofolate + Glycine + H2O <=> Tetrahydrofolate + L-Serine (R00945, EC 2.1.2.1). Catalysed by glycine hydroxymethyltransferase: glyA (QP027_03660).
2) 5,10-Methylenetetrahydrofolate <=> 5,10-Methenyltetrahydrofolate. 5,10-Methylenetetrahydrofolate + NADP+ <=> 5,10-Methenyltetrahydrofolate + NADPH (R01220, EC 1.5.1.5). Catalysed by methylenetetrahydrofolate dehydrogenase (NADP+) / methenyltetrahydrofolate cyclohydrolase: QP027_01965.
3) 5,10-Methenyltetrahydrofolate <=> 10-Formyltetrahydrofolate. 5,10-Methenyltetrahydrofolate + H2O <=> 10-Formyltetrahydrofolate + H+ (R01655, EC 3.5.4.9). Catalysed by methylenetetrahydrofolate dehydrogenase (NADP+) / methenyltetrahydrofolate cyclohydrolase: QP027_01965.
4) 10-Formyltetrahydrofolate => Tetrahydrofolate. Tetrahydrofolate + Formate + ATP <=> ADP + Orthophosphate + 10-Formyltetrahydrofolate (R00943, EC 6.3.4.3). Catalysed by formate--tetrahydrofolate ligase: QP027_05545.

[Lipoic acid biosynthesis, plants and bacteria, octanoyl-ACP => dihydrolipoyl-E2/H (module M00881, complete in this genome)]
1) Octanoyl-[acp] => [Lipoyl-carrier protein E2]-N6-octanoyl-L-lysine. Octanoyl-[acp] + Lipoyl-carrier protein E2 <=> [Lipoyl-carrier protein E2]-N6-octanoyl-L-lysine + Acyl-carrier protein (R12427, EC 2.3.1.181). Catalysed by lipoyl(octanoyl) transferase: lipB (QP027_07705).
2) [Lipoyl-carrier protein E2]-N6-octanoyl-L-lysine => Enzyme N6-(dihydrolipoyl)lysine. [Lipoyl-carrier protein E2]-N6-octanoyl-L-lysine + [Fe-S] cluster scaffold protein carrying a [4Fe-4S]2+ cluster + 2 S-Adenosyl-L-methionine + 2 Reduced [2Fe-2S] ferredoxin + 8 H+ <=> Enzyme N6-(dihydrolipoyl)lysine + [Fe-S] cluster scaffold protein + 2 Hydrogen sulfide + 4 Fe2+ + 2 L-Methionine + 2 5'-Deoxyadenosine + 2 Oxidized [2Fe-2S] ferredoxin (R12423, EC 2.8.1.8). Catalysed by lipoyl synthase: lipA (QP027_07710).
3) From the substrate of step 1: Octanoyl-[acp] => [Glycine cleavage system H]-N6-octanoyl-L-lysine. Octanoyl-[acp] + Glycine cleavage system H <=> [Glycine cleavage system H]-N6-octanoyl-L-lysine + Acyl-carrier protein (R12428, EC 2.3.1.181). Catalysed by lipoyl(octanoyl) transferase: lipB.
4) [Glycine cleavage system H]-N6-octanoyl-L-lysine => Dihydrolipoylprotein. [Glycine cleavage system H]-N6-octanoyl-L-lysine + [Fe-S] cluster scaffold protein carrying a [4Fe-4S]2+ cluster + 2 S-Adenosyl-L-methionine + 2 Reduced [2Fe-2S] ferredoxin + 8 H+ <=> Dihydrolipoylprotein + [Fe-S] cluster scaffold protein + 2 Hydrogen sulfide + 4 Fe2+ + 2 L-Methionine + 2 5'-Deoxyadenosine + 2 Oxidized [2Fe-2S] ferredoxin (R12424, EC 2.8.1.8). Catalysed by lipoyl synthase: lipA.

[Heme biosynthesis, plants and bacteria, glutamate => heme (module M00121, partly present)]
1) L-Glutamate => L-Glutamyl-tRNA(Glu). tRNA(Glu) + L-Glutamate + ATP <=> L-Glutamyl-tRNA(Glu) + Diphosphate + AMP (R05578, EC 6.1.1.17). Catalysed by glutamyl-tRNA synthetase: gluQRS (QP027_00405), gltX (QP027_04705).
2) L-Glutamyl-tRNA(Glu) => (S)-4-Amino-5-oxopentanoate. Reaction R04109 (QP027_01030), as in step 1 of module M00926.
3) (S)-4-Amino-5-oxopentanoate => 5-Aminolevulinate. Reaction R02272 (hemL), as in step 2 of module M00926.
4) 5-Aminolevulinate => Porphobilinogen. Reaction R00036 (hemB), as in step 3 of module M00926.
5) Porphobilinogen => Hydroxymethylbilane. Reaction R00084 (hemC), as in step 4 of module M00926.
6) Hydroxymethylbilane => Uroporphyrinogen III. Reaction R03165 (QP027_01045), as in step 5 of module M00926.
7) Uroporphyrinogen III => Coproporphyrinogen III. Reaction R03197 (hemE), as in step 6 of module M00926.
8) Coproporphyrinogen III => Protoporphyrinogen IX. Reaction R03220 or R06895. No gene is listed for this step.
9) Protoporphyrinogen IX => Protoporphyrin. Protoporphyrinogen IX + 3 Oxygen <=> Protoporphyrin + 3 Hydrogen peroxide (R03222, EC 1.3.3.4). Catalysed by protoporphyrinogen/coproporphyrinogen III oxidase: QP027_01085.
10) Protoporphyrin => Heme. Protoporphyrin + Fe2+ <=> Heme + 2 H+ (R00310, EC 4.98.1.1). Catalysed by protoporphyrin/coproporphyrin ferrochelatase: QP027_05655.

[Riboflavin biosynthesis, plants and bacteria, GTP => riboflavin/FMN/FAD (module M00125, partly present)]
1) GTP => 2,5-Diamino-6-(5-phospho-D-ribosylamino)pyrimidin-4(3H)-one. GTP + 4 H2O <=> Formate + 2,5-Diamino-6-(5-phospho-D-ribosylamino)pyrimidin-4(3H)-one + 2 Orthophosphate (R00425, EC 3.5.4.25). Catalysed by 3,4-dihydroxy 2-butanone 4-phosphate synthase / GTP cyclohydrolase II: QP027_05855.
2) 2,5-Diamino-6-(5-phospho-D-ribosylamino)pyrimidin-4(3H)-one => 5-Amino-6-(5'-phosphoribosylamino)uracil. 2,5-Diamino-6-(5-phospho-D-ribosylamino)pyrimidin-4(3H)-one + H2O <=> 5-Amino-6-(5'-phosphoribosylamino)uracil + Ammonia (R03459, EC 3.5.4.26). Catalysed by diaminohydroxyphosphoribosylaminopyrimidine deaminase / 5-amino-6-(5-phosphoribosylamino)uracil reductase: ribD (QP027_05865).
3) 5-Amino-6-(5'-phosphoribosylamino)uracil => 5-Amino-6-(5'-phospho-D-ribitylamino)uracil. 5-Amino-6-(5'-phospho-D-ribitylamino)uracil + NADP+ <=> 5-Amino-6-(5'-phosphoribosylamino)uracil + NADPH + H+ (R03458, EC 1.1.1.193). Catalysed by diaminohydroxyphosphoribosylaminopyrimidine deaminase / 5-amino-6-(5-phosphoribosylamino)uracil reductase: ribD.
4) 5-Amino-6-(5'-phospho-D-ribitylamino)uracil => 5-Amino-6-(1-D-ribitylamino)uracil. Reaction R07280. No gene is listed for this step.
5) New starting compound: D-Ribulose 5-phosphate => L-3,4-Dihydroxybutan-2-one 4-phosphate. D-Ribulose 5-phosphate <=> L-3,4-Dihydroxybutan-2-one 4-phosphate + Formate (R07281, EC 4.1.99.12). Catalysed by 3,4-dihydroxy 2-butanone 4-phosphate synthase / GTP cyclohydrolase II: QP027_05855.
6) 5-Amino-6-(1-D-ribitylamino)uracil + L-3,4-Dihydroxybutan-2-one 4-phosphate => 6,7-Dimethyl-8-(D-ribityl)lumazine. 5-Amino-6-(1-D-ribitylamino)uracil + L-3,4-Dihydroxybutan-2-one 4-phosphate <=> 6,7-Dimethyl-8-(D-ribityl)lumazine + 2 H2O + Orthophosphate (R04457, EC 2.5.1.78). Catalysed by 6,7-dimethyl-8-ribityllumazine synthase: ribH (QP027_05850).
7) 6,7-Dimethyl-8-(D-ribityl)lumazine => Riboflavin. 2 6,7-Dimethyl-8-(D-ribityl)lumazine <=> Riboflavin + 5-Amino-6-(1-D-ribitylamino)uracil (R00066, EC 2.5.1.9). Catalysed by riboflavin synthase: QP027_05860.
8) Riboflavin => FMN. ATP + Riboflavin <=> ADP + FMN (R00549, EC 2.7.1.26). Catalysed by riboflavin kinase / FMN adenylyltransferase: QP027_06715.
9) FMN => FAD. ATP + FMN <=> Diphosphate + FAD (R00161, EC 2.7.7.2). Catalysed by riboflavin kinase / FMN adenylyltransferase: QP027_06715.

[De novo pyrimidine biosynthesis, glutamine (+ PRPP) => UMP (module M00051, partly present)]
1) L-Glutamine => Carbamoyl phosphate. 2 ATP + L-Glutamine + HCO3- + H2O <=> 2 ADP + Orthophosphate + L-Glutamate + Carbamoyl phosphate (R00575, EC 6.3.5.5). Catalysed by carbamoyl-phosphate synthase large subunit: carB (QP027_05925); carbamoyl-phosphate synthase small subunit: carA (QP027_05930).
2) Carbamoyl phosphate => N-Carbamoyl-L-aspartate. Carbamoyl phosphate + L-Aspartate <=> Orthophosphate + N-Carbamoyl-L-aspartate (R01397, EC 2.1.3.2). Catalysed by aspartate carbamoyltransferase catalytic subunit: QP027_05940.
3) N-Carbamoyl-L-aspartate => (S)-Dihydroorotate. (S)-Dihydroorotate + H2O <=> N-Carbamoyl-L-aspartate (R01993, EC 3.5.2.3). Catalysed by dihydroorotase: QP027_05935.
4) (S)-Dihydroorotate => Orotate. (S)-Dihydroorotate + Quinone <=> Orotate + Hydroquinone (R01868, EC 1.3.5.2). Catalysed by dihydroorotate dehydrogenase: QP027_05600.
5) Orotate + 5-Phospho-alpha-D-ribose 1-diphosphate => Orotidine 5'-phosphate. Orotidine 5'-phosphate + Diphosphate <=> Orotate + 5-Phospho-alpha-D-ribose 1-diphosphate (R01870, EC 2.4.2.10). Catalysed by orotate phosphoribosyltransferase: pyrE (QP027_10005).
6) Orotidine 5'-phosphate => UMP. Orotidine 5'-phosphate <=> UMP + CO2 (R00965, EC 4.1.1.23). Catalysed by orotidine-5'-phosphate decarboxylase: pyrF (QP027_05920).

[Menaquinone biosynthesis, chorismate (+ polyprenyl-PP) => menaquinol (module M00116, partly present)]
1) Chorismate <=> Isochorismate. Reaction R01717. No gene is listed for this step.
2) Isochorismate => 2-Succinyl-5-enolpyruvyl-6-hydroxy-3-cyclohexene-1-carboxylate. Isochorismate + 2-Oxoglutarate <=> 2-Succinyl-5-enolpyruvyl-6-hydroxy-3-cyclohexene-1-carboxylate + CO2 (R08165, EC 2.2.1.9). Catalysed by 2-succinyl-5-enolpyruvyl-6-hydroxy-3-cyclohexene-1-carboxylate synthase: menD (QP027_01190).
3) 2-Succinyl-5-enolpyruvyl-6-hydroxy-3-cyclohexene-1-carboxylate => (1R,6R)-6-Hydroxy-2-succinylcyclohexa-2,4-diene-1-carboxylate. Reaction R08166. No gene is listed for this step.
4) (1R,6R)-6-Hydroxy-2-succinylcyclohexa-2,4-diene-1-carboxylate => 2-Succinylbenzoate. 2-Succinylbenzoate + H2O <=> (1R,6R)-6-Hydroxy-2-succinylcyclohexa-2,4-diene-1-carboxylate (R04031, EC 4.2.1.113). Catalysed by o-succinylbenzoate synthase: QP027_01180.
5) 2-Succinylbenzoate => 2-Succinylbenzoyl-CoA. ATP + 2-Succinylbenzoate + CoA <=> AMP + Diphosphate + 2-Succinylbenzoyl-CoA (R04030, EC 6.2.1.26). Catalysed by o-succinylbenzoate---CoA ligase: menE (QP027_01160).
6) 2-Succinylbenzoyl-CoA => 1,4-Dihydroxy-2-naphthoyl-CoA. 2-Succinylbenzoyl-CoA <=> 1,4-Dihydroxy-2-naphthoyl-CoA + H2O (R07263, EC 4.1.3.36). Catalysed by naphthoate synthase: QP027_01175.
7) 1,4-Dihydroxy-2-naphthoyl-CoA => 1,4-Dihydroxy-2-naphthoate. Reaction R07262. No gene is listed for this step.
8) 1,4-Dihydroxy-2-naphthoate + all-trans-Polyprenyl diphosphate => Demethylmenaquinol. all-trans-Polyprenyl diphosphate + 1,4-Dihydroxy-2-naphthoate <=> Demethylmenaquinol + Diphosphate + CO2 (R10757, EC 2.5.1.74). Catalysed by 1,4-dihydroxy-2-naphthoate polyprenyltransferase: QP027_01150.
9) Demethylmenaquinol => Menaquinol. Demethylmenaquinol + S-Adenosyl-L-methionine <=> Menaquinol + S-Adenosyl-L-homocysteine (R09736, EC 2.1.1.163). Catalysed by demethylmenaquinone methyltransferase / 2-methoxy-6-polyprenyl-1,4-benzoquinol methylase: QP027_01210.

[NAD biosynthesis, aspartate => quinolinate => NAD (module M00115, partly present)]
1) L-Aspartate => Iminoaspartate. Reaction R00481 or R07410 or R07407. No gene is listed for this step.
2) Iminoaspartate => Quinolinate. Quinolinate + 2 H2O + Orthophosphate <=> Iminoaspartate + Glycerone phosphate (R04292, EC 2.5.1.72). Catalysed by quinolinate synthase: nadA (QP027_01465).
3) Quinolinate => Nicotinate D-ribonucleotide. Nicotinate D-ribonucleotide + Diphosphate + CO2 <=> Quinolinate + 5-Phospho-alpha-D-ribose 1-diphosphate (R03348, EC 2.4.2.19). Catalysed by nicotinate-nucleotide pyrophosphorylase (carboxylating): nadC (QP027_08005).
4) Nicotinate D-ribonucleotide => Deamino-NAD+. ATP + Nicotinate D-ribonucleotide <=> Diphosphate + Deamino-NAD+ (R03005, EC 2.7.7.18). Catalysed by nicotinate-nucleotide adenylyltransferase: nadD (QP027_08470).
5) Deamino-NAD+ => NAD+. ATP + Deamino-NAD+ + Ammonia <=> AMP + Diphosphate + NAD+ (R00189, EC 6.3.1.5). Catalysed by NAD+ synthase: nadE (QP027_09140).

[Pantothenate biosynthesis, valine/L-aspartate => pantothenate (module M00119, partly present)]
1) L-Valine <=> 3-Methyl-2-oxobutanoic acid. L-Valine + 2-Oxoglutarate <=> 3-Methyl-2-oxobutanoic acid + L-Glutamate (R01214, EC 2.6.1.42). Catalysed by branched-chain amino acid aminotransferase: QP027_07665.
2) 3-Methyl-2-oxobutanoic acid => 2-Dehydropantoate. 5,10-Methylenetetrahydrofolate + 3-Methyl-2-oxobutanoic acid + H2O <=> Tetrahydrofolate + 2-Dehydropantoate (R01226, EC 2.1.2.11). Catalysed by 3-methyl-2-oxobutanoate hydroxymethyltransferase: panB (QP027_11120).
3) 2-Dehydropantoate => (R)-Pantoate. (R)-Pantoate + NADP+ <=> 2-Dehydropantoate + NADPH + H+ (R02472, EC 1.1.1.169). Catalysed by 2-dehydropantoate 2-reductase: QP027_03885.
4) New starting compound: L-Aspartate => beta-Alanine. Reaction R00489. No gene is listed for this step.
5) (R)-Pantoate + beta-Alanine => Pantothenate. ATP + (R)-Pantoate + beta-Alanine <=> AMP + Diphosphate + Pantothenate (R02473, EC 6.3.2.1). Catalysed by pantoate--beta-alanine ligase: QP027_09680, panC (QP027_11115).

[Molybdenum cofactor biosynthesis, GTP => molybdenum cofactor (module M00880, partly present)]
1) GTP => (8S)-3',8-Cyclo-7,8-dihydroguanosine 5'-triphosphate. GTP + S-Adenosyl-L-methionine + Reduced acceptor <=> (8S)-3',8-Cyclo-7,8-dihydroguanosine 5'-triphosphate + 5'-Deoxyadenosine + L-Methionine + Acceptor (R09394, EC 4.1.99.22). Catalysed by GTP 3',8-cyclase: moaA (QP027_04330).
2) (8S)-3',8-Cyclo-7,8-dihydroguanosine 5'-triphosphate => Precursor Z. (8S)-3',8-Cyclo-7,8-dihydroguanosine 5'-triphosphate + H2O <=> Precursor Z + Diphosphate (R11372, EC 4.6.1.17). Catalysed by cyclic pyranopterin monophosphate synthase: moaC (QP027_04320).
3) Precursor Z => Molybdopterin. Precursor Z + 2 Thiocarboxy-[sulfur-carrier protein] <=> Molybdopterin + 2 Sulfur-carrier protein (R09395, EC 2.8.1.12). Catalysed by molybdopterin synthase catalytic subunit: QP027_00295.
4) Molybdopterin => Adenylated molybdopterin. Reaction R09726. No gene is listed for this step.
5) Adenylated molybdopterin => Molybdoenzyme molybdenum cofactor. Adenylated molybdopterin + Molybdate <=> Molybdoenzyme molybdenum cofactor + AMP + H2O (R09735, EC 2.10.1.1). Catalysed by molybdopterin molybdotransferase: QP027_00305, QP027_03235, QP027_04325.

[Pyrimidine ribonucleotide biosynthesis, UMP => UDP/UTP,CDP/CTP (module M00052, partly present)]
1) UMP <=> UDP. ATP + UMP <=> ADP + UDP (R00158, EC 2.7.4.22). Catalysed by uridylate kinase: pyrH (QP027_06975).
2) UDP <=> UTP. ATP + UDP <=> ADP + UTP (R00156, EC 2.7.4.6). Catalysed by nucleoside-diphosphate kinase: ndk.
3) UTP => CTP. Reaction R00571 or R00573. No gene is listed for this step.
4) CTP <=> CDP. ATP + CDP <=> ADP + CTP (R00570, EC 2.7.4.6). Catalysed by nucleoside-diphosphate kinase: ndk.

[Further reactions]
* Uroporphyrinogen III => Precorrin 2. 2 S-Adenosyl-L-methionine + Uroporphyrinogen III <=> 2 S-Adenosyl-L-homocysteine + Precorrin 2 (R03194, EC 2.1.1.107). Catalysed by uroporphyrin-III C-methyltransferase: cobA (QP027_06880); uroporphyrinogen III methyltransferase / synthase: QP027_01045.
* Sirohydrochlorin => Cobalt-sirohydrochlorin. Sirohydrochlorin + Cobalt ion <=> Cobalt-sirohydrochlorin + 2 H+ (R05807, EC 4.99.1.3). Catalysed by sirohydrochlorin cobaltochelatase: QP027_10195.
* 3-Ketoglutaryl-[acp] methyl ester => 3-Hydroxyglutaryl-[acp] methyl ester. 3-Ketoglutaryl-[acp] methyl ester + NADPH + H+ <=> 3-Hydroxyglutaryl-[acp] methyl ester + NADP+ (R10116, EC 1.1.1.100). Catalysed by 3-oxoacyl-[acyl-carrier protein] reductase: QP027_11310.
* 3-Ketopimeloyl-[acp] methyl ester => 3-Hydroxypimeloyl-[acp] methyl ester. 3-Ketopimeloyl-[acp] methyl ester + NADPH + H+ <=> 3-Hydroxypimeloyl-[acp] methyl ester + NADP+ (R10120, EC 1.1.1.100). Catalysed by 3-oxoacyl-[acyl-carrier protein] reductase: QP027_11310.
* 1-Deoxy-D-xylulose 5-phosphate + Iminoglycine + Thiocarboxy-[sulfur-carrier protein] => 2-[(2R,5Z)-2-Carboxy-4-methylthiazol-5(2H)-ylidene]ethyl phosphate. 1-Deoxy-D-xylulose 5-phosphate + Iminoglycine + Thiocarboxy-[sulfur-carrier protein] <=> 2-[(2R,5Z)-2-Carboxy-4-methylthiazol-5(2H)-ylidene]ethyl phosphate + Sulfur-carrier protein + 2 H2O (R10247, EC 2.8.1.10). Catalysed by thiazole synthase: QP027_08430.
* 4-Amino-2-methyl-5-(phosphooxymethyl)pyrimidine => 4-Amino-5-hydroxymethyl-2-methylpyrimidine diphosphate. ATP + 4-Amino-2-methyl-5-(phosphooxymethyl)pyrimidine <=> ADP + 4-Amino-5-hydroxymethyl-2-methylpyrimidine diphosphate (R04509, EC 2.7.4.7). Catalysed by hydroxymethylpyrimidine kinase / phosphomethylpyrimidine kinase / thiamine-phosphate diphosphorylase: QP027_08410.
* 4-Amino-5-hydroxymethyl-2-methylpyrimidine diphosphate + 2-(2-Carboxy-4-methylthiazol-5-yl)ethyl phosphate => Thiamin monophosphate. 4-Amino-5-hydroxymethyl-2-methylpyrimidine diphosphate + 2-(2-Carboxy-4-methylthiazol-5-yl)ethyl phosphate <=> Thiamin monophosphate + Diphosphate + CO2 (R10712, EC 2.5.1.3). Catalysed by thiamine-phosphate pyrophosphorylase: QP027_08415; hydroxymethylpyrimidine kinase / phosphomethylpyrimidine kinase / thiamine-phosphate diphosphorylase: QP027_08410.
* Thiamin monophosphate => Thiamin diphosphate. ATP + Thiamin monophosphate <=> ADP + Thiamin diphosphate (R00617, EC 2.7.4.16). Catalysed by thiamine-monophosphate kinase: QP027_04880.
* 2-Methoxy-6-all-trans-polyprenyl-1,4-benzoquinol => 5-Methoxy-2-methyl-3-(all-trans-polyprenyl)benzene-1,4-diol. S-Adenosyl-L-methionine + 2-Methoxy-6-all-trans-polyprenyl-1,4-benzoquinol <=> S-Adenosyl-L-homocysteine + 5-Methoxy-2-methyl-3-(all-trans-polyprenyl)benzene-1,4-diol (R09737, EC 2.1.1.201). Catalysed by demethylmenaquinone methyltransferase / 2-methoxy-6-polyprenyl-1,4-benzoquinol methylase: QP027_01210.
* Dimethylbenzimidazole => N1-(5-Phospho-alpha-D-ribosyl)-5,6-dimethylbenzimidazole. Nicotinate D-ribonucleotide + Dimethylbenzimidazole <=> Nicotinate + N1-(5-Phospho-alpha-D-ribosyl)-5,6-dimethylbenzimidazole + H+ (R04148, EC 2.4.2.21). Catalysed by nicotinate-nucleotide--dimethylbenzimidazole phosphoribosyltransferase: QP027_07660.
* N1-(5-Phospho-alpha-D-ribosyl)-5,6-dimethylbenzimidazole => alpha-Ribazole. N1-(5-Phospho-alpha-D-ribosyl)-5,6-dimethylbenzimidazole + H2O <=> alpha-Ribazole + Orthophosphate (R04594, EC 3.1.3.73). Catalysed by ribonuclease H / adenosylcobalamin/alpha-ribazole phosphatase: QP027_07825.
* Glycine => Iminoglycine. Glycine + Oxygen <=> Iminoglycine + Hydrogen peroxide (R07463, EC 1.4.3.19). Catalysed by glycine oxidase: thiO (QP027_08420).
* D-Fructose 6-phosphate => D-Mannose 6-phosphate. D-Mannose 6-phosphate <=> D-Fructose 6-phosphate (R00772, EC 5.3.1.8). Catalysed by mannose-6-phosphate isomerase: manA (QP027_02345).
* D-Mannose 1-phosphate => GDP-mannose. GTP + D-Mannose 1-phosphate <=> Diphosphate + GDP-mannose (R00885, EC 2.7.7.13). Catalysed by mannose-1-phosphate guanylyltransferase: QP027_02315.
* D-Glucose 1-phosphate => UDP-glucose. UTP + D-Glucose 1-phosphate <=> Diphosphate + UDP-glucose (R00289, EC 2.7.7.9). Catalysed by UTP--glucose-1-phosphate uridylyltransferase: QP027_03230.
* UDP-glucose => UDP-glucuronate. UDP-glucose + H2O + 2 NAD+ <=> UDP-glucuronate + 2 NADH + 2 H+ (R00286, EC 1.1.1.22). Catalysed by UDPglucose 6-dehydrogenase: QP027_10290.
* 2-Oxo-3-hydroxy-4-phosphobutanoate <=> O-Phospho-4-hydroxy-L-threonine. O-Phospho-4-hydroxy-L-threonine + 2-Oxoglutarate <=> 2-Oxo-3-hydroxy-4-phosphobutanoate + L-Glutamate (R05085, EC 2.6.1.52). Catalysed by phosphoserine aminotransferase: serC (QP027_02885).
* Thiamin monophosphate => Thiamine. Thiamin monophosphate + H2O <=> Thiamine + Orthophosphate (R02135, EC 3.1.3.1). Catalysed by alkaline phosphatase: QP027_12260.
* Dethiobiotin => Biotin. Dethiobiotin + Sulfur donor + 2 S-Adenosyl-L-methionine + 2 e- + 2 H+ <=> Biotin + 2 L-Methionine + 2 5'-Deoxyadenosine (R01078, EC 2.8.1.6). Catalysed by biotin synthase: bioB (QP027_12290).
* D-Ribose 5-phosphate + D-Glyceraldehyde 3-phosphate + L-Glutamine => Pyridoxal phosphate. D-Ribose 5-phosphate + D-Glyceraldehyde 3-phosphate + L-Glutamine <=> Pyridoxal phosphate + L-Glutamate + 3 H2O + Orthophosphate (R10089, EC 4.3.3.6). Catalysed by pyridoxal 5'-phosphate synthase pdxS subunit: pdxS (QP027_01995).
* 4-Amino-4-deoxychorismate => 4-Aminobenzoate. 4-Amino-4-deoxychorismate <=> 4-Aminobenzoate + Pyruvate (R05553, EC 4.1.3.38). Catalysed by 4-amino-4-deoxychorismate lyase: QP027_09375.
* Heme => Heme O. Heme + H2O + trans,trans-Farnesyl diphosphate <=> Heme O + Diphosphate (R07411, EC 2.5.1.141). Catalysed by heme o synthase: QP027_05775.
* Heme O => Heme A. Heme O + H2O + 2 Acceptor <=> Heme A + 2 Reduced acceptor (R07412, EC 1.17.99.9). Catalysed by heme a synthase: QP027_05765.
* GTP => 7,8-Dihydroneopterin 3'-triphosphate. GTP + H2O <=> 7,8-Dihydroneopterin 3'-triphosphate + Formate (R00424, EC 3.5.4.16). Catalysed by GTP cyclohydrolase IA: folE.
* 4-Methyl-5-(2-phosphooxyethyl)thiazole + 4-Amino-5-hydroxymethyl-2-methylpyrimidine diphosphate => Thiamin monophosphate. 4-Amino-5-hydroxymethyl-2-methylpyrimidine diphosphate + 4-Methyl-5-(2-phosphooxyethyl)thiazole <=> Diphosphate + Thiamin monophosphate (R03223, EC 2.5.1.3). Catalysed by thiamine-phosphate pyrophosphorylase: QP027_08415; hydroxymethylpyrimidine kinase / phosphomethylpyrimidine kinase / thiamine-phosphate diphosphorylase: QP027_08410.
* NAD+ => NADP+. ATP + NAD+ <=> ADP + NADP+ (R00104, EC 2.7.1.23). Catalysed by NAD+ kinase: QP027_05190.
* Dihydrofolate <=> Folate. Dihydrofolate + NAD+ <=> Folate + NADH + H+ (R02235, EC 1.5.1.3). Catalysed by dihydrofolate reductase: QP027_02945.
* Folate => Tetrahydrofolate. Tetrahydrofolate + 2 NAD+ <=> Folate + 2 NADH + 2 H+ (R00937, EC 1.5.1.3). Catalysed by dihydrofolate reductase: QP027_02945.
* Tetrahydrofolate <=> THF-L-glutamate. ATP + Tetrahydrofolate + L-Glutamate <=> ADP + Orthophosphate + THF-L-glutamate (R00942, EC 6.3.2.17). Catalysed by dihydrofolate synthase / folylpolyglutamate synthase: QP027_08580.
* Folate => Tetrahydrofolate. Tetrahydrofolate + 2 NADP+ <=> Folate + 2 NADPH + 2 H+ (R00940, EC 1.5.1.3). Catalysed by dihydrofolate reductase: QP027_02945.
* Dihydrofolate <=> Folate. Dihydrofolate + NADP+ <=> Folate + NADPH + H+ (R02236, EC 1.5.1.3). Catalysed by dihydrofolate reductase: QP027_02945.
* 4-Amino-5-hydroxymethyl-2-methylpyrimidine => 4-Amino-2-methyl-5-(phosphooxymethyl)pyrimidine. ATP + 4-Amino-5-hydroxymethyl-2-methylpyrimidine <=> ADP + 4-Amino-2-methyl-5-(phosphooxymethyl)pyrimidine (R03471, EC 2.7.1.49). Catalysed by hydroxymethylpyrimidine kinase / phosphomethylpyrimidine kinase / thiamine-phosphate diphosphorylase: QP027_08410.
* Enzyme N6-(dihydrolipoyl)lysine <=> Enzyme N6-(lipoyl)lysine. Enzyme N6-(dihydrolipoyl)lysine + NAD+ <=> Enzyme N6-(lipoyl)lysine + NADH + H+ (R07618, EC 1.8.1.4). Catalysed by dihydrolipoyl dehydrogenase: lpdA (QP027_00845).
* Pyridoxal <=> Pyridoxal phosphate. ATP + Pyridoxal <=> ADP + Pyridoxal phosphate (R00174, EC 2.7.1.35). Catalysed by pyridoxine kinase: QP027_08085, pdxY (QP027_08140).
* L-Methionine => S-Adenosyl-L-methionine. Orthophosphate + Diphosphate + S-Adenosyl-L-methionine <=> ATP + L-Methionine + H2O (R00177, EC 2.5.1.6). Catalysed by S-adenosylmethionine synthetase: metK (QP027_05895).
* Nicotinamide => Nicotinate. Nicotinamide + H2O <=> Nicotinate + Ammonia (R01268, EC 3.5.1.19). Catalysed by nicotinamidase/pyrazinamidase: QP027_08930.
* Nicotinate => Nicotinate D-ribonucleotide. Nicotinate D-ribonucleotide + Diphosphate + ADP + Orthophosphate <=> Nicotinate + 5-Phospho-alpha-D-ribose 1-diphosphate + ATP + H2O + H+ (R01724, EC 6.3.4.21). Catalysed by nicotinate phosphoribosyltransferase: QP027_09045.
* Pyridoxine <=> Pyridoxine phosphate. ATP + Pyridoxine <=> ADP + Pyridoxine phosphate (R01909, EC 2.7.1.35). Catalysed by pyridoxine kinase: QP027_08085, pdxY.
* L-Cysteine => [Enzyme]-S-sulfanylcysteine. [Enzyme]-cysteine + L-Cysteine <=> [Enzyme]-S-sulfanylcysteine + L-Alanine (R07460, EC 2.8.1.7). Catalysed by cysteine desulfurase: QP027_04470.
* Octanoic acid => [Lipoyl-carrier protein E2]-N6-octanoyl-L-lysine. ATP + Octanoic acid + Lipoyl-carrier protein E2 <=> [Lipoyl-carrier protein E2]-N6-octanoyl-L-lysine + AMP + Diphosphate (R12429, EC 6.3.1.20). Catalysed by lipoate---protein ligase: QP027_03835.
* 7,8-Dihydrobiopterin => Tetrahydrobiopterin. Tetrahydrobiopterin + NADP+ <=> 7,8-Dihydrobiopterin + NADPH + H+ (R11765, EC 1.5.1.3). Catalysed by dihydrofolate reductase: QP027_02945.
* THF-polyglutamate <=> THF-polyglutamate. ATP + THF-polyglutamate(n) + L-Glutamate <=> ADP + Orthophosphate + THF-polyglutamate(n+1) (R04241, EC 6.3.2.17). Catalysed by dihydrofolate synthase / folylpolyglutamate synthase: QP027_08580.

[Modules complete in this genome]
* Tetrahydrofolate biosynthesis, GTP => THF (M00126)
* Adenine ribonucleotide biosynthesis, IMP => ADP,ATP (M00049)
* C1-unit interconversion, prokaryotes (M00140)
* Coenzyme A biosynthesis, pantothenate => CoA (M00120)
* Lipoic acid biosynthesis, plants and bacteria, octanoyl-ACP => dihydrolipoyl-E2/H (M00881)
* Heme biosynthesis, bacteria, glutamyl-tRNA => coproporphyrin III => heme (M00926)
